One subsystem of Path2Models BMID000000141142, a genome-scale metabolic model of Corallococcus coralloides (strain ATCC 25202 / DSM 2259 / NBRC 100086 / M2): 6 reactions and 3 genes.
The model assigns no subsystems; reactions are grouped by the KEGG pathway of their KEGG reaction, so a group may be only a fragment of its pathway. Arrows are two-way because the pipeline did not curate directions.

1. 2-trans,6-trans-farnesyl-diphosphate diphosphate-lyase [(1E,4S,5E,7R)-germacra-1(10),5-dien-11-ol-forming], EC 4.2.3.22, 4.2.3.23
   H2O + Farnesyl diphosphate <-> diphosphate(3-) + germacradienol  (intracellular)
   Genes: COCOR_07379
   KEGG R07647

2. germacradienol geosmin-lyase (acetone forming), EC 4.1.99.16
   (-)-geosmin + acetone <-> germacradienol + H2O  (intracellular)
   Genes: COCOR_07379
   KEGG R09487

3. 2-trans,6-trans-farnesyl-diphosphate diphosphate-lyase [(-)-Germacrene D-forming], EC 4.2.3.22, 4.2.3.75
   Farnesyl diphosphate <-> diphosphate(3-) + (-)-germacrene D  (intracellular)
   Genes: COCOR_07379
   KEGG R07648

4. farnesyl-diphosphate:farnesyl-diphosphate farnesyltransferase, EC 2.5.1.-, 2.5.1.103, 2.5.1.21, 2.5.1.96
   2 Farnesyl diphosphate <-> diphosphate(3-) + presqualene diphosphate  (intracellular)
   Genes: COCOR_01776
   KEGG R00702

5. presqualene-diphosphate diphosphate-lyase (reducing, squalene-forming), EC 1.3.1.-, 1.3.1.96, 2.5.1.21
   H(+) + presqualene diphosphate + NADPH <-> diphosphate(3-) + squalene + NADP(+)  (intracellular)
   Genes: COCOR_01776
   KEGG R02872

6. squalene,NADPH:oxygen oxidoreductase (2,3-epoxidizing), EC 1.14.13.132, 1.14.99.7
   H(+) + squalene + dioxygen + NADPH <-> (S)-2,3-epoxysqualene + H2O + NADP(+)  (intracellular)
   Genes: COCOR_01775
   KEGG R02874

Genes: COCOR_07379, COCOR_01776, COCOR_01775

Subsystem: Sesquiterpenoid and triterpenoid biosynthesis